Starch and sucrose metabolism in Limosilactobacillus reuteri
Subsystem of Lactobacillus reuteri strain KLR3002 (Tjmoutinho/Lactobacillus), a genome-scale metabolic model of Limosilactobacillus reuteri. It holds 6 reactions and 5 genes.
The model file names no subsystems; reactions are grouped by the subsystem or pathway that their identifiers have in BiGG, VMH, KEGG or MetaCyc, so a group may be only a fragment of its pathway.

1. alpha,alpha-Trehalose:orthophosphate beta-D-glucosyltransferase, EC 2.4.1.64
   Phosphate + TRHL ⇌ D-Glucose + beta-D-Glucose 1-phosphate  (cytosol)
   Genes: 1598_._299_._peg_._944

2. Maltose:phosphate 1-beta-D-glucosyltransferase, EC 2.4.1.8
   Phosphate + Maltose ⇌ D-Glucose + beta-D-Glucose 1-phosphate  (cytosol)
   Genes: 1598_._299_._peg_._944

3. Maltodextrin glucosidase (maltotriose), EC 2.4.1.8, 3.2.1.20
   H2O + Amylotriose ⇌ D-Glucose + Maltose  (cytosol)
   Genes: 1598_._299_._peg_._912

4. maltose glucohydrolase, EC 3.2.1.20
   H2O + Maltose → 2 D-Glucose  (cytosol)
   Genes: 1598_._299_._peg_._912 or 1598_._299_._peg_._1566

5. beta-D-Glucose 1-phosphate 1,6-phosphomutase, EC 5.4.2.6
   beta-D-Glucose 1-phosphate ⇌ beta-D-Glucose 6-phosphate  (cytosol)
   Genes: 1598_._299_._peg_._945 or 1598_._299_._peg_._945

6. sucrose:phosphate alpha-D-glucosyltransferase, EC 2.4.1.7
   Phosphate + Sucrose ⇌ D-Fructose + Glucose-1-phosphate  (cytosol)
   Genes: 1598_._299_._peg_._1673